One subsystem of 146 (SBRG/bigg_models), a genome-scale metabolic model of an organism or community that the file does not name: 9 reactions and 8 genes.

1. 4 hydroxyphenylacetate 3 monooxygenase nadh, EC 1.14.14.9
   H+ + 4-Hydroxyphenylacetate + NADH + O2 => 3-4-Dihydroxyphenylacetate + H2O + NAD+  (cytosol)
   Genes: ECSE_4620 or ECSE_4621

2. 3 4 dihydroxyphenylacetate 2 3 dioxygenase, EC 1.13.11.15
   O2 + 3-4-Dihydroxyphenylacetate => 2-Hydroxy-5-carboxymethylmuconate-Semialdehyde + H+  (cytosol)
   Genes: ECSE_4627

3. 4 carboxy 2 hydroxymuconate 6 semialdehyde dehydrogenase, EC 1.1.1.312, 1.2.1.60
   2-Hydroxy-5-carboxymethylmuconate-Semialdehyde + H2O + NAD+ => 5-Carboxymethyl-2-hydroxymuconate + NADH + 2 H+  (cytosol)
   Genes: ECSE_4628

4. 5 carboxymethyl 2 hydroxymuconate delta isomerase, EC 5.3.3.10
   5-Carboxymethyl-2-hydroxymuconate => 5-Carboxy-2-oxohept-3-enedioate  (cytosol)
   Genes: ECSE_4626

5. 5 carboxy 2 oxohept 3 enedioate decarboxylation
   5-Carboxy-2-oxohept-3-enedioate + H+ => CO2 + 2-Hydroxyhepta-2-4-dienedioate  (cytosol)
   Genes: ECSE_4629

6. 2hh24dd hydratase
   2-Hydroxyhepta-2-4-dienedioate + H2O => 4-Hydroxy-2-ketopimelate  (cytosol)
   Genes: ECSE_4625

7. 4h2kpi Lyase, EC 4.1.2.52
   4-Hydroxy-2-ketopimelate => Pyruvate + Succinic semialdehyde  (cytosol)
   Genes: ECSE_4624

8. 4 hydroxyphenylacetate 3 monooxygenase FADH2, EC 1.14.14.9
   O2 + 4-Hydroxyphenylacetate + FADH2 => 3-4-Dihydroxyphenylacetate + FAD + H2O  (cytosol)
   Genes: ECSE_4621

9. FLAVNADR
   NADH + H+ + FAD => NAD+ + FADH2  (cytosol)
   Genes: ECSE_4620

Genes: ECSE_4628, ECSE_4627, ECSE_4629, ECSE_4620, ECSE_4621, ECSE_4626, ECSE_4624, ECSE_4625

Subsystem: 4 hydroxyphenylacetate catabolism